Nicotinate and nicotinamide metabolism in Gardnerella vaginalis
Subsystem of 2702.98 (emmamglass/Gardnerella_Pangenome), a genome-scale metabolic model of Gardnerella vaginalis. It holds 10 reactions and 13 genes.
The model file names no subsystems; reactions are grouped by the subsystem or pathway that their identifiers have in BiGG, VMH, KEGG or MetaCyc, so a group may be only a fragment of its pathway.
The model names genes by KEGG entries, such as gvg:HMPREF0421_20869. These are probably homologs, not this organism's own genes.

- Nicotinamide ribonucleotide + H2O ⇌ NH3 + Nicotinate ribonucleotide in the cytosol. Nicotinamide-D-ribonucleotide amidohydrolase (EC 3.5.1.42), encoded by gvg:HMPREF0421_20869.
- PPi + Nicotinate ribonucleotide ⇌ PRPP + Niacin in the cytosol. Nicotinate Phosphoribosyltransferase (EC 2.4.2.11), encoded by aaxa:NCTC10138_01451 or gvh:HMPREF9231_0401.
- H2O + Nicotinamide ⇌ NH3 + Niacin in the cytosol. Nicotinamidase (EC 3.5.1.19, 3.5.1.4), encoded by tep:TepRe1_1603.
- ATP + Nicotinate ribonucleotide → Deamido-NAD + PPi in the cytosol. Atp:Nicotinamide-Nucleotide Adenylyltransferase, Nucleus (EC 2.7.7.1, 2.7.7.18), encoded by gvg:HMPREF0421_20862 or mul:MUL_3692.
- H2O + ATP + L-Glutamine + Deamido-NAD → NAD + PPi + AMP + L-Glutamate + 2 H+ in the cytosol. Nad(+) Synthase (Glutamine-Hydrolysing) (EC 6.3.5.1), encoded by gvg:HMPREF0421_20632.
- H2O + Nicotinate ribonucleotide → Nicotinate D-ribonucleoside + Phosphate in the cytosol. Nicotinate D-ribonucleotide phosphohydrolase (EC 3.1.3.5), encoded by bih:BIP78_1623.
- ATP + Nicotinamide ribonucleotide ⇌ NAD + PPi in the cytosol. Atp:Nicotinamide-Nucleotide Adenylyltransferase, Nucleus (EC 2.7.7.1, 2.7.7.18), encoded by gvg:HMPREF0421_20862 or mul:MUL_3692.
- ATP + NAD ⇌ NADP + ADP + H+ in the cytosol. Rxnbwi-19.X (EC 2.7.1.23), encoded by gvg:HMPREF0421_20594.
- H2O + Nicotinamide ribonucleotide ⇌ Phosphate + N-Ribosylnicotinamide in the cytosol. Nicotinamide ribonucleotide phosphohydrolase (EC 3.1.3.5), encoded by bih:BIP78_1623.
- N-Ribosylnicotinamide + H2O → Nicotinamide + beta-D-Ribofuranose + H+ in the cytosol. N-ribosylnicotinamide ribohydrolase (EC 3.2.2.-, 3.2.2.1), encoded by gvg:HMPREF0421_21146 or gvh:HMPREF9231_1032 or gva:HMPREF0424_1044 or gva:HMPREF0424_0577.